BP (cumbof/muODE): ethylene glycol biosynthesis (engineered)
Organism: an organism or community that the file does not name
8 reactions and 7 genes.

reaction | equation | compartment | EC | gene rule | PMID
Ethanol:NADP+ oxidoreductase | NADP + Ethanol <=> H+ + NADPH + Acetaldehyde | cytosol | 1.1.1.2 | ABXX02000001_1_168 or ABXX02000001_1_194 or ABXX02000001_1_288 or ABXX02000001_1_387 or ABXX02000002_1_301 | -
Glycerol:NADP+ oxidoreductase | NADP + Glycerol <=> H+ + NADPH + D-Glyceraldehyde | cytosol | 1.1.1.21 | ABXX02000001_1_168 or ABXX02000001_1_194 or ABXX02000001_1_288 or ABXX02000001_1_387 or ABXX02000002_1_301 | -
2-dehydro-3-deoxy-L-pentonate glycolaldehyde-lyase (pyruvate-forming) | 2-Dehydro-3-deoxy-L-pentonate <=> Pyruvate + Glycolaldehyde | cytosol | 4.1.2.28 | ABXX02000002_1_284 | -
2-dehydro-3-deoxy-D-pentonate glycolaldehyde-lyase (pyruvate-forming) | 2-Dehydro-3-deoxy-D-xylonate <=> Pyruvate + Glycolaldehyde | cytosol | 4.1.2.28 | ABXX02000002_1_284 | -
(R)-Mevalonate:NADP+ oxidoreductase | NADPH + Mevaldate => NADP + Mevalonic acid | cytosol | 1.1.1.2 | ABXX02000001_1_168 or ABXX02000001_1_194 or ABXX02000001_1_288 or ABXX02000001_1_387 or ABXX02000002_1_301 | -
D-Xylonate hydro-lyase | D-Xylonate => H2O + 2-Dehydro-3-deoxy-D-xylonate | cytosol | 4.2.1.82 | ABXX02000001_1_27 | -
indole-3-ethanol:NADP+ oxidoreductase | NADP + Tryptophol <=> H+ + NADPH + Indoleacetaldehyde | cytosol | 1.1.1.2 | ABXX02000001_1_168 or ABXX02000001_1_194 or ABXX02000001_1_288 or ABXX02000001_1_387 or ABXX02000002_1_301 | -
6-Hydroxyhexanoate:NADP+ oxidoreductase | NADP + 6-Hydroxyhexanoate <=> H+ + NADPH + 6-Oxohexanoate | cytosol | 1.1.1.2 | ABXX02000001_1_168 or ABXX02000001_1_194 or ABXX02000001_1_288 or ABXX02000001_1_387 or ABXX02000002_1_301 | -

Genes: ABXX02000001_1_168, ABXX02000001_1_194, ABXX02000001_1_288, ABXX02000001_1_387, ABXX02000002_1_301, ABXX02000002_1_284, ABXX02000001_1_27